One subsystem of P2_G8 (Mvgnu/glyclact), a genome-scale metabolic model of an organism or community that the file does not name: 17 reactions and 8 genes.
The model file names no subsystems; reactions are grouped by the subsystem or pathway that their identifiers have in BiGG, VMH, KEGG or MetaCyc, so a group may be only a fragment of its pathway.

reaction | equation | compartment | EC | gene rule | PMID
Ampicilin  transport out via proton antiport TtgABC system  cytoplasmexternal | Ampicillin [cytosol] + H+ [periplasm] => Ampicillin [extracellular space] + H+ [cytosol] | several | - | MBJDDIIC_00623 or (MBJDDIIC_01356 and MBJDDIIC_01688 and MBJDDIIC_01689) | -
Ampicilin  transport out via proton antiport TtgABC system  periplasmexternal | Ampicillin [periplasm] + H+ [periplasm] => Ampicillin [extracellular space] + H+ [cytosol] | several | - | MBJDDIIC_00623 or (MBJDDIIC_01356 and MBJDDIIC_01688 and MBJDDIIC_01689) | -
Chloramphenicol extrusion | Chloramphenicol [cytosol] + H+ [periplasm] => Chloramphenicol [extracellular space] + H+ [cytosol] | several | - | MBJDDIIC_00623 or (MBJDDIIC_01356 and MBJDDIIC_01688 and MBJDDIIC_01689) | -
Formaldehyde extrusion pump | Formaldehyde [cytosol] + H+ [periplasm] => Formaldehyde [extracellular space] + H+ [cytosol] | several | - | MBJDDIIC_01357 and MBJDDIIC_01688 | -
Formaldehyde extrusion  pp | Formaldehyde [cytosol] + H+ [periplasm] => Formaldehyde [periplasm] + H+ [cytosol] | several | - | MBJDDIIC_02231 | -
Indole 3 acetic acid export  periplasm | H+ [periplasm] + Indole 3 acetate [cytosol] => H+ [cytosol] + Indole 3 acetate [periplasm] | several | - | MBJDDIIC_00119 | -
Indole transport out via proton antiport  cytosolexternal | H+ [periplasm] + Indole [cytosol] => H+ [cytosol] + Indole [extracellular space] | several | - | MBJDDIIC_00623 or (MBJDDIIC_01356 and MBJDDIIC_01688 and MBJDDIIC_01689) | -
Indole transport out via proton antiport  periplasmexternal | H+ [periplasm] + Indole [periplasm] => H+ [cytosol] + Indole [extracellular space] | several | - | MBJDDIIC_00623 or (MBJDDIIC_01356 and MBJDDIIC_01688 and MBJDDIIC_01689) | -
M xylene  transport out via proton antiport  cytosolexternal | H+ [periplasm] + M-Xylene [cytosol] => H+ [cytosol] + M-Xylene [extracellular space] | several | - | MBJDDIIC_00623 or (MBJDDIIC_01356 and MBJDDIIC_01688 and MBJDDIIC_01689) | -
M xylene transport out via proton antiport  periplasmexternal | H+ [periplasm] + M-Xylene [periplasm] => H+ [cytosol] + M-Xylene [extracellular space] | several | - | MBJDDIIC_00623 or (MBJDDIIC_01356 and MBJDDIIC_01688 and MBJDDIIC_01689) | -
P xylene  transport out via proton antiport  cytosolexternal | H+ [periplasm] + P-methyltoluene [cytosol] => H+ [cytosol] + P-methyltoluene [extracellular space] | several | - | MBJDDIIC_00623 or (MBJDDIIC_01356 and MBJDDIIC_01688 and MBJDDIIC_01689) | -
P xylene transport out via proton antiport  periplasmexternal | H+ [periplasm] + P-methyltoluene [periplasm] => H+ [cytosol] + P-methyltoluene [extracellular space] | several | - | MBJDDIIC_00623 or (MBJDDIIC_01356 and MBJDDIIC_01688 and MBJDDIIC_01689) | -
Toluene  transport out via proton antiport  cytosolexternal | H+ [periplasm] + Toluene [cytosol] => H+ [cytosol] + Toluene [extracellular space] | several | - | MBJDDIIC_00623 or (MBJDDIIC_01356 and MBJDDIIC_01688 and MBJDDIIC_01689) | -
Toluene  transport out via proton antiport  cytosolperiplasm | H+ [periplasm] + Toluene [cytosol] => H+ [cytosol] + Toluene [periplasm] | several | - | MBJDDIIC_01817 | -
Toluene transport out via proton antiport  periplasmexternal | H+ [periplasm] + Toluene [periplasm] => H+ [cytosol] + Toluene [extracellular space] | several | - | MBJDDIIC_00623 or (MBJDDIIC_01356 and MBJDDIIC_01688 and MBJDDIIC_01689) | -
Tetracycline transport via TtgABC  system | H+ [periplasm] + Tetracycline [cytosol] => H+ [cytosol] + Tetracycline [extracellular space] | several | - | MBJDDIIC_00623 or (MBJDDIIC_01356 and MBJDDIIC_01688 and MBJDDIIC_01689) | -
Tetracycline Efflux  MSF | H+ [periplasm] + Tetracycline [cytosol] => H+ [cytosol] + Tetracycline [periplasm] | several | - | MBJDDIIC_01817 | -

Subsystem: Transport, solvent extrusion